One subsystem of AGORA2 Aggregatibacter segnis ATCC 33393, a genome-scale metabolic model of Aggregatibacter segnis ATCC 33393, version 2.01: 6 reactions and 5 genes.

1. L-2-Amino-6-oxopimelate conversion to 2,3,4,5-Tetrahydrodipicolinate (spontaneous)
   L-2-Amino-6-oxopimelate => H2O + H+ + 2,3,4,5-Tetrahydrodipicolinate  (cytosol)
   MetaNetX MNXR15641

2. tetrahydrodipicolinate succinylase, EC 2.3.1.117
   H2O + Succinyl-CoA + 2,3,4,5-Tetrahydrodipicolinate => CoA + N-Succinyl-2-L-amino-6-oxoheptanedioate  (cytosol)
   Genes: dapD
   MetaNetX MNXR5036

3. succinyl-diaminopimelate desuccinylase, EC 3.5.1.18
   H2O + N-Succinyl-LL-2,6-diaminoheptanedioate => LL-2,6-Diaminoheptanedioate + Succinate  (cytosol)
   Genes: dapE
   MetaNetX MNXR4792

4. diaminopimelate epimerase, EC 5.1.1.7
   LL-2,6-Diaminoheptanedioate <=> meso-2,6-Diaminoheptanedioate  (cytosol)
   Genes: dapF
   MetaNetX MNXR1432

5. diaminopimelate decarboxylase, EC 4.1.1.20
   meso-2,6-Diaminoheptanedioate + H+ => CO2 + L-lysine  (cytosol)
   Genes: lysA
   MetaNetX MNXR1430

6. Lysine 2,3-aminomutase (EC 5.4.3.2)
   L-lysine <=> (3S)-3,6-Diaminohexanoate  (cytosol)
   Genes: epmB
   MetaNetX MNXR3345

Subsystem: Lysine metabolism